# Novobiocin biosynthesis - Caulobacter sp. ErkDOM-YI
KEGG pathway caue00401
Organism: Caulobacter sp. ErkDOM-YI (Prokaryotes > Bacteria > Alphaproteobacteria > Caulobacter)
Genes are placed on KEGG's reference pathway by orthology. The organism may not use every step.
Only part of this genome's gene assignments is listed here.
Class: Metabolism > Biosynthesis of other secondary metabolites

[Reactions]
- L-Tyrosine <=> 3-(4-Hydroxyphenyl)pyruvate. L-Tyrosine + 2-Oxoglutarate <=> 3-(4-Hydroxyphenyl)pyruvate + L-Glutamate (R00734, EC 2.6.1.9). Catalysed by histidinol-phosphate aminotransferase: hisC (ACN2C6_06175), hisC (ACN2C6_11720).
